One subsystem of AGORA2 Shigella flexneri 6603 63, a genome-scale metabolic model of Shigella flexneri 6603 63, version 2.01: 16 reactions and 11 genes.

1. adenosylcobinamide-phosphate synthase, EC 6.3.1.10
   adenosyl-cobyric acid + 1-Aminopropan-2-ol + ATP -> Adenosyl cobinamide + ADP + H+ + phosphate  (cytosol)
   Genes: 766161.3.1370.peg

2. Adenosyl cobinamide kinase, EC 2.7.1.156
   Adenosyl cobinamide + ATP -> Adenosyl cobinamide phosphate + ADP + H+  (cytosol)
   Genes: BD04_RS12100

3. Adenosyl cobinamide phosphate guanyltransferase, EC 2.7.1.156
   Adenosyl cobinamide phosphate + GTP + H+ -> Adenosine-GDP-cobinamide + Diphosphate  (cytosol)
   Genes: 766161.3.2448_35.peg

4. Adenosylcobalamin 5-phosphate synthase, EC 3.1.3.73
   Adenosine-GDP-cobinamide + N1-(alpha-D-ribosyl)-5,6-dimethylbenzimidazole -> Adenosylcobalamin + GMP + H+  (cytosol)
   Genes: 766161.3.2447_37.peg

5. cob(I)alamin adenosyltransferase, EC 2.5.1.17
   ATP + Cob(I)alamin + H+ <-> Adenosylcobalamin + triphosphate(5-)  (cytosol)

6. Cobinamide adenyltransferase, EC 2.5.1.17
   ATP + Cobinamide + H+ <-> Adenosyl cobinamide + triphosphate(5-)  (cytosol)
   Genes: BD04_RS07705

7. Adenosyl cobinamide kinase (GTP), EC 2.7.1.156
   Adenosyl cobinamide + GTP -> Adenosyl cobinamide phosphate + GDP + H+  (cytosol)
   Genes: BD04_RS12100

8. adenosylcobinamide-phosphate synthase, EC 6.3.1.10
   adenosyl-cobyric acid + D-1-Aminopropan-2-ol O-phosphate + ATP -> Adenosyl cobinamide phosphate + ADP + H+ + phosphate  (cytosol)
   Genes: 766161.3.1370.peg

9. Oxygen Independent coproporphyrinogen-III oxidase, EC 1.3.99.22
   2 S-Adenosyl-L-methionine + Coproporphyrinogen III -> 2 CO2 + 2 5-Deoxyadenosine + 2 L-methionine + Protoporphyrinogen IX  (cytosol)
   Genes: BD04_RS20130

10. protoporphyrinogen oxidase (anaerobic), EC 1.3.3.4
   3 Fumarate + Protoporphyrinogen IX -> Protoporphyrin + 3 Succinate  (cytosol)
   Genes: BD04_RS20230

11. cob(I)yrinic acid a,c-diamide adenosyltransferase, EC 2.5.1.17
   ATP + Cob(I)yrinate a,c diamide + H+ -> Adenosyl cobyrinate diamide + triphosphate(5-)  (cytosol)
   Genes: 766161.3.1552_31.peg

12. alpha-ribazole 5-phosphate phosphatase, EC 3.1.3.-
   N1-(5-Phospho-alpha-D-ribosyl)-5,6-dimethylbenzimidazole + H2O -> phosphate + N1-(alpha-D-ribosyl)-5,6-dimethylbenzimidazole  (cytosol)
   Genes: BD04_RS04035

13. S adenosyl L methionine uroporphyrinogen III C methyltransferase
   S-Adenosyl-L-methionine + Uroporphyrinogen III <-> S-Adenosyl-L-homocysteine + H+ + Precorrin 1  (cytosol)
   Genes: BD04_RS23265

14. S adenosyl L methionine precorrin 1 C methyltransferase
   S-Adenosyl-L-methionine + Precorrin 1 <-> S-Adenosyl-L-homocysteine + dihydrosirohydrochlorin  (cytosol)
   Genes: BD04_RS23265

15. sirohydrochlorin dehydrogenase (NAD), EC 1.3.1.76, 2.1.1.107
   dihydrosirohydrochlorin + NAD+ -> H+ + NADH + sirohydrochlorin  (cytosol)
   Genes: 766161.3.4741_1.peg or 766161.3.4741_1.peg

16. sirohydrochlorin ferrochelatase, EC 2.1.1.107, 1.3.1.76, 4.99.1.4
   Fe2+ + sirohydrochlorin -> 3 H+ + Siroheme  (cytosol)
   Genes: BD04_RS23265

Subsystem: Vitamin B12 metabolism